A KEGG organism pathway
Organism: Cutibacterium acnes KCOM 1861 (= ChDC B594) (Prokaryotes > Bacteria > Actinomycetota > Cutibacterium)
The steps and any description are KEGG's general ones. This genome's genes are matched to them by orthology.

Reaction sequence 1 (genes listed for only part of it):
(1) Ascorbate => L-Ascorbate 6-phosphate. Protein N(pi)-phospho-L-histidine + Ascorbate <=> Protein histidine + L-Ascorbate 6-phosphate (R07671, EC 2.7.1.194). Catalysed by ascorbate PTS system EIIA or EIIAB component: RN83_02720; ascorbate PTS system EIIC component: RN83_02715.
(2) L-Ascorbate 6-phosphate => 3-Dehydro-L-gulonate 6-phosphate. Reaction R07677. No gene is listed for this step.
(3) 3-Dehydro-L-gulonate 6-phosphate => L-Xylulose 5-phosphate. 3-Dehydro-L-gulonate 6-phosphate + H+ <=> L-Xylulose 5-phosphate + CO2 (R07125, EC 4.1.1.85). Catalysed by 3-dehydro-L-gulonate-6-phosphate decarboxylase: RN83_04770.
(4) L-Xylulose 5-phosphate => L-Ribulose 5-phosphate. L-Ribulose 5-phosphate <=> L-Xylulose 5-phosphate (R03244, EC 5.1.3.22). Catalysed by L-ribulose-5-phosphate 3-epimerase: RN83_04775.
(5) L-Ribulose 5-phosphate <=> D-Xylulose 5-phosphate (R05850, EC 5.1.3.4). Catalysed by L-ribulose-5-phosphate 4-epimerase: RN83_00245, RN83_04780.

Further reactions:
* UDP-glucose => UDP-glucuronate. UDP-glucose + H2O + 2 NAD+ <=> UDP-glucuronate + 2 NADH + 2 H+ (R00286, EC 1.1.1.22). Catalysed by UDPglucose 6-dehydrogenase: RN83_03530.
* beta-D-Glucuronoside => D-Glucuronate. H2O + beta-D-Glucuronoside <=> D-Glucuronate + Alcohol (R01478, EC 3.2.1.31). Catalysed by beta-glucuronidase: RN83_00310.

Name of this pathway: Ascorbate and aldarate metabolism - Cutibacterium acnes KCOM 1861 (= ChDC B594)
KEGG pathway cacn00053
Class: Metabolism > Carbohydrate metabolism
